Alanine and Aspartate Metabolism in Bifidobacterium pseudolongum PV8 2
Subsystem of EMBL GEMs Bifidobacterium pseudolongum PV8 2, a genome-scale metabolic model of Bifidobacterium pseudolongum PV8 2. It holds 5 reactions and 9 genes.
The model file names no subsystems; reactions are grouped by the subsystem or pathway that their identifiers have in BiGG, VMH, KEGG or MetaCyc, so a group may be only a fragment of its pathway.

1. Alanine racemase, EC 5.1.1.1
   L-Alanine <-> D-Alanine  (cytosol)
   Genes: WP_039171523.1

2. L-alanine transaminase, EC 2.6.1.2
   2-Oxoglutarate + L-Alanine <-> L-Glutamate + Pyruvate  (cytosol)
   Genes: WP_039171214.1 or WP_039171819.1 or WP_081277527.1

3. Aspartate transaminase, EC 2.6.1.1
   2-Oxoglutarate + L-Aspartate <-> L-Glutamate + Oxaloacetate  (cytosol)
   Genes: WP_026647971.1 or WP_039172239.1 or WP_039172351.1 or WP_081277527.1

4. Asparagine synthase (glutamine-hydrolysing), EC 6.3.5.4
   L-Aspartate + ATP + L-Glutamine + H2O -> AMP + L-Asparagine + L-Glutamate + H+ + Diphosphate  (cytosol)
   Genes: WP_022857792.1

5. L-aspartase, EC 4.3.1.1
   L-Aspartate -> Fumarate + Ammonium  (cytosol)
   Genes: WP_022858623.1

Genes: WP_039171523.1, WP_039171214.1, WP_039171819.1, WP_081277527.1, WP_022857792.1, WP_022858623.1, WP_026647971.1, WP_039172239.1, WP_039172351.1